Histidine metabolism in Corynebacterium humireducens NBRC 106098 = DSM 45392
Subsystem of KBase model GCF_000819445.1, a genome-scale metabolic model of Corynebacterium humireducens NBRC 106098 = DSM 45392. It holds 15 reactions and 20 genes.
The model file names no subsystems; reactions are grouped by the subsystem or pathway that their identifiers have in BiGG, VMH, KEGG or MetaCyc, so a group may be only a fragment of its pathway.

1. 5-Amino-2-oxopentanoate:2-oxoglutarate aminotransferase (rxn02320_c0), EC 2.6.1.9
   2-Oxoglutarate + L-histidinol-phosphate <=> L-Glutamate + imidazole acetol-phosphate  (cytosol)
   Genes: B842_RS08665 and B842_RS00770

2. N-Formimino-L-glutamate formiminohydrolase (rxn01639_c0), EC 3.5.3.8
   L-Glutamate + Formamide => H2O + N-Formimino-L-glutamate  (cytosol)
   Genes: B842_RS05280

3. 1-(5-phospho-D-ribosyl)-ATP:diphosphate phospho-alpha-D-ribosyl-transferase (rxn00789_c0), EC 2.4.2.17
   ATP + PRPP => PPi + H+ + Phosphoribosyl-ATP  (cytosol)
   Genes: B842_RS06915

4. Phosphoribosyl-ATP pyrophosphohydrolase (rxn02834_c0), EC 3.6.1.31
   H2O + Phosphoribosyl-ATP => PPi + 2 H+ + Phosphoribosyl-AMP  (cytosol)
   Genes: B842_RS06910 and B842_RS08625

5. 1-(5-phospho-D-ribosyl)-AMP 1,6-hydrolase (rxn02835_c0), EC 3.5.4.19
   H2O + Phosphoribosyl-AMP <=> phosphoribosylformiminoaicar-phosphate  (cytosol)
   Genes: B842_RS06910 and B842_RS08625

6. N-(5'-Phospho-D-ribosylformimino)-5-amino-1- (5''-phospho-D-ribosyl)-4-imidazolecarboxamide ketol-isomerase (rxn03175_c0), EC 5.3.1.16
   H+ + phosphoribosylformiminoaicar-phosphate <=> phosphoribulosylformimino-AICAR-phosphate  (cytosol)
   Genes: B842_RS08640

7. Imidazole-glycerol-3-phosphate synthase (rxn03135_c0), EC 2.4.2.-, 4.1.3.-, 4.3.2.10
   L-Glutamine + phosphoribulosylformimino-AICAR-phosphate => L-Glutamate + 2 H+ + D-erythro-imidazol-glycerol-phosphate + AICAR  (cytosol)
   Genes: B842_RS08630 and B842_RS08645

8. D-erythro-1-(Imidazol-4-yl)glycerol 3-phosphate hydro-lyase (rxn02473_c0), EC 4.2.1.19
   D-erythro-imidazol-glycerol-phosphate => H2O + imidazole acetol-phosphate  (cytosol)
   Genes: B842_RS08660

9. L-Histidinol-phosphate phosphohydrolase (rxn02160_c0), EC 3.1.3.15
   H2O + L-histidinol-phosphate => Phosphate + L-Histidinol  (cytosol)
   Genes: B842_RS08635 and B842_RS03045

10. L-Histidinol:NAD+ oxidoreductase (rxn02159_c0), EC 1.1.1.23
   NAD + L-Histidinol <=> NADH + H+ + L-Histidinal  (cytosol)
   Genes: B842_RS08670

11. L-Histidinal:NAD+ oxidoreductase (rxn00863_c0), EC 1.1.1.23
   H2O + NAD + L-Histidinal => NADH + 2 H+ + L-Histidine  (cytosol)
   Genes: B842_RS08670

12. L-histidine ammonia-lyase (urocanate-forming) (rxn00867_c0), EC 4.3.1.3
   L-Histidine => NH3 + Urocanate  (cytosol)
   Genes: B842_RS05265

13. 4,5-Dihydro-4-oxo-5-imidazolepropanoate hydro-lyase (rxn02085_c0), EC 4.2.1.49
   H+ + 4-Imidazolone-5-propanoate <=> H2O + Urocanate  (cytosol)
   Genes: B842_RS05270

14. 4-imidazolone-5-propanoate amidohydrolase (rxn01642_c0), EC 3.5.2.7
   H2O + H+ + 4-Imidazolone-5-propanoate => N-Formimino-L-glutamate  (cytosol)
   Genes: B842_RS05275

15. Imidazole acetaldehyde:NAD+ oxidoreductase (rxn02853_c0), EC 1.2.1.3
   H2O + NAD + Imidazole acetaldehyde => NADH + 2 H+ + 4-Imidazoleacetate  (cytosol)
   Genes: B842_RS11885 and B842_RS00265 and B842_RS04065 and B842_RS02665

Genes: B842_RS08665, B842_RS00770, B842_RS05265, B842_RS06915, B842_RS08635, B842_RS03045, B842_RS08670, B842_RS06910, B842_RS08625, B842_RS08640, B842_RS05275, B842_RS08630, B842_RS08645, B842_RS11885, B842_RS00265, B842_RS04065, B842_RS02665, B842_RS05280, B842_RS05270, B842_RS08660